Pathway: Protein export - Pseudomonas sp. 31-12
KEGG pathway pssz03060
Organism: Pseudomonas sp. 31-12 (Prokaryotes > Bacteria > other Gammaproteobacteria > Pseudomonas)
Genes are placed on KEGG's reference pathway by orthology. The organism may not use every step.
Only part of this genome's gene assignments is listed here.
Class: Genetic Information Processing > Folding, sorting and degradation

The protein export is the active transport of proteins from the cytoplasm to the exterior of the cell, or to the periplasmic compartment in Gram-negative bacteria. The sec dependent pathway is the general protein export system that transports newly synthesized proteins into or across the cell membrane. The translocation channel is formed from a conserved trimeric membrane protein complex, called the Sec61/SecY complex. The twin-arginine translocation (Tat) pathway is another protein transport system that transports folded proteins in bacteria, archaea, and chloroplasts. Many Tat systems comprise three functionally different membrane proteins, TatA, TatB, and TatC, but TatA and TatE seem to have overlapping functions, with TatA having by far the more important role.

Genes:
* ffs (DJ564_10535): signal recognition particle 4.5S RNA [K01983]
* ffs (DJ564_10585): signal recognition particle 4.5S RNA [K01983]
* secF (DJ564_26805): preprotein translocase subunit SecF [K03074]
